One subsystem of Bacillus_thermoamylovorans (opencobra/cobratoolbox), a genome-scale metabolic model of Caldibacillus thermoamylovorans: 5 reactions and 4 genes.

reaction | equation | compartment | EC | gene rule | PMID
myo-inositol 1-phosphatase | Water + 1D-myo-inositol 1-phosphate(2-) => hydrogenphosphate + myo-inositol | cytosol | 3.1.3.25 | g.239847.CDS.1483 | -
inositol 2 dehydrogenase | Nicotinamide adenine dinucleotide + myo-inositol => proton + Nicotinamide adenine dinucleotide - reduced + 2-Inosose | cytosol | 1.1.1.18 | g.239847.CDS.1682 or g.239847.CDS.1877 | -
2-Inosose dehydratase | 2-Inosose => Water + D-2,3-Diketo 4-deoxy-epi-inositol | cytosol | 4.2.1.44 | g.239847.CDS.1343 | -
myo-inositol 3-phosphatase | Water + 1D-myo-inositol 3-phosphate(2-) => hydrogenphosphate + myo-inositol | cytosol | 3.1.3.25 | g.239847.CDS.1483 | -
myo-inositol 4-phosphatase | Water + 1D-myo-inositol 4-phosphate(2-) => hydrogenphosphate + myo-inositol | cytosol | 3.1.3.25 | g.239847.CDS.1483 | -

Subsystem: Inositol phosphate metabolism